One subsystem of Bacteroides sp. 2_1_22 (cgj-tang/MAMBO_MCMC_run), a genome-scale metabolic model of Bacteroides sp.: 52 reactions and 99 genes.
The model file names no subsystems; reactions are grouped by the subsystem or pathway that their identifiers have in BiGG, VMH, KEGG or MetaCyc, so a group may be only a fragment of its pathway.

1. 5-dehydro-D-gluconate reductase, EC 1.1.1.69
   5-Dehydro-D-gluconate + H+ + NADPH <=> D-gluconate + NADP+  (cytosol)
   Genes: 0000000.0.peg.410 [g22]

2. arabinose-5-phosphate isomerase, EC 5.3.1.13
   D-ribulose 5-phosphate(2-) <=> D-Arabinose 5-phosphate  (cytosol)
   Genes: 0000000.0.peg.350 [g23]

3. N-acetylglucosamine-6-phosphate deacetylase, EC 3.5.1.25
   N-acetyl-D-glucosamine 6-phosphate(2-) + H2O => acetate + D-Glucosamine 6-phosphate  (cytosol)
   Genes: (0000000.0.peg.1957 [g62] and 0000000.0.peg.1958 [g63]) or 0000000.0.peg.22 [g64]

4. glucosamine-6-phosphate deaminase, EC 3.5.99.6
   D-Glucosamine 6-phosphate + H2O => D-Fructose 6-phosphate + Ammonium  (cytosol)
   Genes: 0000000.0.peg.23 [g306] or 0000000.0.peg.2634 [g307]

5. mannose-6-phosphate isomerase, EC 5.3.1.8
   D-Mannose 6-phosphate <=> D-Fructose 6-phosphate  (cytosol)
   Genes: 0000000.0.peg.2712 [g474]

6. alcohol dehydrogenase (methanol), EC 1.1.1.1
   methanol + NAD+ <=> formaldehyde + H+ + NADH  (cytosol)

7. alcohol dehydrogenase (glycerol), EC 1.1.1.1
   D-Glyceraldehyde + H+ + NADH <=> Glycerol + NAD+  (cytosol)
   Genes: 0000000.0.peg.3703 [g94] or 0000000.0.peg.6 [g95]

8. alcohol dehydrogenase (butanol), EC 1.1.1.-
   butanol + NAD+ <=> Butanal + H+ + NADH  (cytosol)
   Genes: 0000000.0.peg.3983 [g96]

9. altronate hydrolase, EC 4.2.1.7
   D-Altronate => 2-Dehydro-3-deoxy-D-gluconate + H2O  (cytosol)
   Genes: 0000000.0.peg.1585 [g97]

10. 2-dehydro-3-deoxygluconokinase, EC 2.7.1.178, 2.7.1.45
   2-Dehydro-3-deoxy-D-gluconate + ATP => 2-Dehydro-3-deoxy-D-gluconate 6-phosphate + ADP + H+  (cytosol)
   Genes: 469588.3.peg.1587 [g218]

11. Amylomaltase (maltotriose), EC 2.4.1.25
   Maltose + maltotriose => D-glucose + Maltotetraose  (cytosol)
   Genes: 0000000.0.peg.1423 [g98]

12. xylose isomerase, EC 5.3.1.5
   D-glucose <=> D-Fructose  (cytosol)
   Genes: 0000000.0.peg.2082 [g744]

13. hexokinase (D-fructose:ATP), EC 2.7.1.1
   ATP + D-Fructose => ADP + D-Fructose 6-phosphate + H+  (cytosol)
   Genes: 0000000.0.peg.351 [g377] or 0000000.0.peg.3704 [g378] or 0000000.0.peg.4263 [g379]

14. Amylomaltase (maltotetraose), EC 2.4.1.25
   Maltose + Maltotetraose => D-glucose + maltopentaose  (cytosol)
   Genes: 0000000.0.peg.1423 [g98]

15. Amylomaltase (maltopentaose), EC 2.4.1.25
   Maltose + maltopentaose => D-glucose + Maltohexaose  (cytosol)
   Genes: 0000000.0.peg.1423 [g98]

16. Amylomaltase (maltohexaose), EC 2.4.1.25
   Maltose + Maltohexaose => D-glucose + maltoheptaose  (cytosol)
   Genes: 0000000.0.peg.1423 [g98]

17. L-arabinose isomerase, EC 5.3.1.4
   L-arabinose <=> L-Ribulose  (cytosol)
   Genes: 0000000.0.peg.2701 [g117]

18. L-ribulokinase (L-ribulose), EC 2.7.1.16
   ATP + L-Ribulose => ADP + H+ + L-Ribulose 5-phosphate  (cytosol)
   Genes: 0000000.0.peg.2700 [g642]

19. L-ribulose-phosphate 4-epimerase, EC 5.1.3.4
   L-Ribulose 5-phosphate <=> D-xylulose 5-phosphate(2-)  (cytosol)
   Genes: 0000000.0.peg.2702 [g643]

20. Deoxyribokinase, EC 2.7.1.15
   ATP + 2-deoxy-D-ribose => 2-deoxy-D-ribose 5-phosphate(2-) + ADP + H+  (cytosol)
   Genes: (0000000.0.peg.787 [g245] and 0000000.0.peg.788 [g246]) or 0000000.0.peg.820 [g247] or 0000000.0.peg.84 [g248]

21. L-fucose isomerase, EC 5.3.1.25
   L-fucose <=> L-fuculose  (cytosol)
   Genes: 0000000.0.peg.1567 [g282]

22. L-fuculokinase, EC 2.7.1.51
   ATP + L-fuculose => ADP + L-Fuculose 1-phosphate + H+  (cytosol)
   Genes: 0000000.0.peg.1565 [g283]

23. L-fuculose 1-phosphate aldolase, EC 4.1.2.17
   L-Fuculose 1-phosphate <=> Dihydroxyacetone phosphate + (S)-lactaldehyde  (cytosol)
   Genes: 0000000.0.peg.1566 [g284]

24. alkaline phosphatase, EC 3.1.3.1
   Dihydroxyacetone phosphate + H2O => glycerone + phosphate  (cytosol)
   Genes: 0000000.0.peg.1092 [g16] or (0000000.0.peg.3161 [g17] and 0000000.0.peg.3162 [g18]) or 0000000.0.peg.3645 [g19] or 0000000.0.peg.518 [g20]

25. glycerol-3-phosphate dehydrogenase (NADP), EC 1.1.1.94
   Glycerol 3-phosphate + NADP+ <=> Dihydroxyacetone phosphate + H+ + NADPH  (cytosol)
   Genes: 0000000.0.peg.1465 [g303]

26. Rhamnulose-1-phosphate aldolase, EC 4.1.2.19
   L-Rhamnulose 1-phosphate <=> Dihydroxyacetone phosphate + (S)-lactaldehyde  (cytosol)
   Genes: 0000000.0.peg.1022 [g648]

27. lacaldehyde reductase (S-propane-1,2-diol forming), EC 1.1.1.77
   H+ + (S)-lactaldehyde + NADH <=> (S)-propane-1,2-diol + NAD+  (cytosol)
   Genes: 0000000.0.peg.1021 [g456]

28. beta-fructofuranosidase, EC 3.2.1.26
   H2O + Sucrose 6-phosphate => D-Fructose + D-Glucose 6-phosphate  (cytosol)
   Genes: 0000000.0.peg.4255 [g288]

29. phosphoglucomutase, EC 5.4.2.2
   D-Glucose 1-phosphate <=> D-Glucose 6-phosphate  (cytosol)
   Genes: 0000000.0.peg.4010 [g589]

30. a-galactosidase (melibiose), EC 3.2.1.22
   H2O + Melibiose => D-Galactose + D-glucose  (cytosol)
   Genes: 0000000.0.peg.205 [g313] or (0000000.0.peg.571 [g314] and 0000000.0.peg.572 [g315]) or 0000000.0.peg.731 [g316] or 0000000.0.peg.761 [g317] or 0000000.0.peg.860 [g318]

31. glucuronate isomerase (D-glucuronate), EC 5.3.1.12
   D-glucuronate <=> D-Fructuronate  (cytosol)
   Genes: 0000000.0.peg.2104 [g371]

32. Mannonate oxidoreductase, EC 1.1.1.57
   D-Mannonate + NAD+ <=> D-Fructuronate + H+ + NADH  (cytosol)
   Genes: 0000000.0.peg.2515 [g476] or 0000000.0.peg.3887 [g477]

33. glucuronate isomerase (D-galacturonate), EC 5.3.1.12
   D-Galacturonate <=> D-Tagaturonate  (cytosol)
   Genes: 0000000.0.peg.2104 [g371]

34. tagaturonate reductase, EC 1.1.1.58
   D-Altronate + NAD+ <=> H+ + NADH + D-Tagaturonate  (cytosol)
   Genes: 0000000.0.peg.2106 [g675]

35. b-galactosidase, EC 3.2.1.23
   H2O + Lactose => D-Galactose + D-glucose  (cytosol)
   Genes: 0000000.0.peg.1010 [g428] or 0000000.0.peg.1115 [g429] or 0000000.0.peg.1128 [g430] or 0000000.0.peg.1347 [g431] or 0000000.0.peg.142 [g432] or 0000000.0.peg.1486 [g433] or 0000000.0.peg.2298 [g434] or (0000000.0.peg.2302 [g435] and 0000000.0.peg.2303 [g436]) or 0000000.0.peg.2323 [g437] or 0000000.0.peg.2395 [g438] or 0000000.0.peg.2530 [g439] or 0000000.0.peg.292 [g440] or 0000000.0.peg.326 [g441] or 0000000.0.peg.3317 [g442] or 0000000.0.peg.3318 [g443] or (0000000.0.peg.3342 [g444] and 0000000.0.peg.3343 [g445]) or 0000000.0.peg.3528 [g446] or 0000000.0.peg.3641 [g447] or 0000000.0.peg.4071 [g448] or (0000000.0.peg.4549 [g449] and 0000000.0.peg.4550 [g450]) or 0000000.0.peg.552 [g451] or 0000000.0.peg.733 [g452] or 0000000.0.peg.760 [g453] or 0000000.0.peg.763 [g454] or 0000000.0.peg.864 [g455]

36. maltose O-acetyltransferase, EC 2.3.1.79
   Acetyl-CoA + Maltose <=> Acetyl-maltose + CoA  (cytosol)
   Genes: 0000000.0.peg.3085 [g470] or 0000000.0.peg.3833 [g471]

37. methylmalonyl-CoA epimerase, EC 5.1.99.1
   (R)-methylmalonyl-CoA(5-) <=> (S)-methylmalonyl-CoA(5-)  (cytosol)
   Genes: 0000000.0.peg.4317 [g499]

38. Methylmalonyl-CoA decarboxylase, EC 4.1.1.9
   H+ + (S)-methylmalonyl-CoA(5-) => CO2 + Propanoyl-CoA  (cytosol)
   Genes: 0000000.0.peg.4313 [g497] and 0000000.0.peg.4316 [g498]

39. Phosphate acetyltransferase, EC 2.3.1.8
   phosphate + Propanoyl-CoA => CoA + Propanoyl phosphate  (cytosol)
   Genes: 0000000.0.peg.1108 [g630]

40. Propionate kinase, EC 2.7.2.1
   ADP + Propanoyl phosphate <=> ATP + propionate  (cytosol)
   Genes: 0000000.0.peg.1107 [g37]

41. D-mannonate hydrolyase, EC 4.2.1.8
   D-Mannonate => 2-Dehydro-3-deoxy-D-gluconate + H2O  (cytosol)
   Genes: 0000000.0.peg.2514 [g502] or 0000000.0.peg.3886 [g503]

42. 2-Oxobutanoate formate lyase, EC 2.3.1.54
   2-Oxobutanoate + CoA => Formate + Propanoyl-CoA  (cytosol)
   Genes: 0000000.0.peg.2492 [g546]

43. Phosphofructokinase, EC 2.7.1.11
   ATP + D-Tagatose 6-phosphate => ADP + H+ + D-Tagatose 1,6-biphosphate  (cytosol)
   Genes: 0000000.0.peg.1619 [g573] or 0000000.0.peg.270 [g574] or 0000000.0.peg.3404 [g575]

44. Phosphoglycolate phosphatase, EC 3.1.3.18
   2-phosphonatoglycolate(3-) + H2O => glycolate + phosphate  (cytosol)
   Genes: 0000000.0.peg.3361 [g584] or 0000000.0.peg.3567 [g585]

45. phosphomannomutase, EC 5.4.2.8
   D-Mannose 1-phosphate <=> D-Mannose 6-phosphate  (cytosol)
   Genes: 0000000.0.peg.3172 [g605]

46. ribokinase, EC 2.7.1.15
   ATP + D-ribose => ADP + H+ + alpha-D-Ribose 5-phosphate  (cytosol)
   Genes: (0000000.0.peg.787 [g245] and 0000000.0.peg.788 [g246]) or 0000000.0.peg.820 [g247] or 0000000.0.peg.84 [g248]

47. L-rhamnose isomerase, EC 5.3.1.14
   L-Rhamnose <=> L-Rhamnulose  (cytosol)
   Genes: 0000000.0.peg.1024 [g645]

48. rhamnulokinase, EC 2.7.1.5
   ATP + L-Rhamnulose => ADP + H+ + L-Rhamnulose 1-phosphate  (cytosol)
   Genes: 0000000.0.peg.1025 [g646]

49. tartronate semialdehyde reductase, EC 1.1.1.60
   2-Hydroxy-3-oxopropanoate + H+ + NADH <=> D-glycerate + NAD+  (cytosol)

50. UDPglucose 4-epimerase, EC 5.1.3.2
   UDPglucose <=> UDP-D-galactose(2-)  (cytosol)
   Genes: 0000000.0.peg.1915 [g718] or 0000000.0.peg.2416 [g719] or 0000000.0.peg.2875 [g720] or 0000000.0.peg.3786 [g721]

51. xylose isomerase, EC 5.3.1.5
   aldehydo-D-xylose <=> D-xylulose  (cytosol)
   Genes: 0000000.0.peg.2082 [g744]

52. xylulokinase, EC 2.7.1.17
   ATP + D-xylulose => ADP + H+ + D-xylulose 5-phosphate(2-)  (cytosol)
   Genes: 0000000.0.peg.2081 [g745]

Genes: 0000000.0.peg.410, 0000000.0.peg.350, 0000000.0.peg.1957, 0000000.0.peg.1958, 0000000.0.peg.22, 0000000.0.peg.3703, 0000000.0.peg.6, 0000000.0.peg.3983, 0000000.0.peg.1092, 0000000.0.peg.3161, 0000000.0.peg.3162, 0000000.0.peg.3645, 0000000.0.peg.518, 0000000.0.peg.1585, 0000000.0.peg.1423, 0000000.0.peg.2701, 469588.3.peg.1587, 0000000.0.peg.787, 0000000.0.peg.788, 0000000.0.peg.820, 0000000.0.peg.84, 0000000.0.peg.1567, 0000000.0.peg.1565, 0000000.0.peg.1566, 0000000.0.peg.4255, 0000000.0.peg.1465, 0000000.0.peg.23, 0000000.0.peg.2634, 0000000.0.peg.205, 0000000.0.peg.571, 0000000.0.peg.572, 0000000.0.peg.731, 0000000.0.peg.761, 0000000.0.peg.860, 0000000.0.peg.2104, 0000000.0.peg.351, 0000000.0.peg.3704, 0000000.0.peg.4263, 0000000.0.peg.1010, 0000000.0.peg.1115, 0000000.0.peg.1128, 0000000.0.peg.1347, 0000000.0.peg.142, 0000000.0.peg.1486, 0000000.0.peg.2298, 0000000.0.peg.2302, 0000000.0.peg.2303, 0000000.0.peg.2323, 0000000.0.peg.2395, 0000000.0.peg.2530, 0000000.0.peg.292, 0000000.0.peg.326, 0000000.0.peg.3317, 0000000.0.peg.3318, 0000000.0.peg.3342, 0000000.0.peg.3343, 0000000.0.peg.3528, 0000000.0.peg.3641, 0000000.0.peg.4071, 0000000.0.peg.4549, 0000000.0.peg.4550, 0000000.0.peg.552, 0000000.0.peg.733, 0000000.0.peg.760, 0000000.0.peg.763, 0000000.0.peg.864, 0000000.0.peg.1021, 0000000.0.peg.3085, 0000000.0.peg.3833, 0000000.0.peg.2712, 0000000.0.peg.2515, 0000000.0.peg.3887, 0000000.0.peg.4313, 0000000.0.peg.4316, 0000000.0.peg.4317, 0000000.0.peg.2514, 0000000.0.peg.3886, 0000000.0.peg.2492, 0000000.0.peg.1619, 0000000.0.peg.270, 0000000.0.peg.3404, 0000000.0.peg.3361, 0000000.0.peg.3567, 0000000.0.peg.4010, 0000000.0.peg.3172, 0000000.0.peg.1107, 0000000.0.peg.1108, 0000000.0.peg.2700, 0000000.0.peg.2702, 0000000.0.peg.1024, 0000000.0.peg.1025, 0000000.0.peg.1022, 0000000.0.peg.2106, 0000000.0.peg.1915, 0000000.0.peg.2416, 0000000.0.peg.2875, 0000000.0.peg.3786, 0000000.0.peg.2082, 0000000.0.peg.2081

Subsystem: Alternate Carbon Metabolism